One carbon pool by folate in an organism or community that the file does not name
Subsystem of Methanobrevibacter_SEED_model (itsamit/Type-2-diabetes), a genome-scale metabolic model of an organism or community that the file does not name. It holds 5 reactions.
The model file names no subsystems; reactions are grouped by the subsystem or pathway that their identifiers have in BiGG, VMH, KEGG or MetaCyc, so a group may be only a fragment of its pathway.

reaction | equation | compartment | EC | gene rule | PMID
rxn12649_c0: 5 6 7 8 tetrahydrofolate NADP plus oxidoreductase | 2 NADPH + 2 H+ + Folate → 2 NADP + Tetrahydrofolate | cytosol_0 | 1.5.1.3 | unknown gene | -
rxn00690_c0: Formate:tetrahydrofolate ligase (ADP-forming) | ATP + Formate + Tetrahydrofolate → ADP + Phosphate + 10-Formyltetrahydrofolate | cytosol_0 | 6.3.4.3 | unknown gene | -
rxn01211_c0: 5,10-Methenyltetrahydrofolate 5-hydrolase(decyclizing) | 10-Formyltetrahydrofolate + H+ → 5-10-Methenyltetrahydrofolate + H2O | cytosol_0 | 3.5.4.9 | - | -
rxn00906_c0: 5,10-methylenetetrahydrofolate:NAD+ oxidoreductase | NADH + 5-10-Methenyltetrahydrofolate ⇌ 5-10-Methylenetetrahydrofolate + H+ | cytosol_0 | 1.5.1.15 | - | -
rxn00684_c0: 5,6,7,8-Tetrahydrofolate:NAD+ oxidoreductase | NADH + H+ + Dihydrofolate ⇌ NAD + Tetrahydrofolate | cytosol_0 | 1.5.1.3 | - | -